AGORA2 Escherichia coli 2729250, a genome-scale metabolic model of Escherichia coli 2729250: subsystems with one or two reactions

Toluene degradation
1. (3S)-3-Hydroxyacyl-CoA:NAD+ oxidoreductase
   (Hydroxymethylphenyl)succinyl-CoA + Nicotinamide adenine dinucleotide <-> Benzoylsuccinyl-CoA + proton + Nicotinamide adenine dinucleotide - reduced  (cytosol)
   Genes: EC2729250_RS21370 or EC2729250_RS12940
2. 4-Carboxymethyl-4-methylbut-2-en-1,4-olide methylmutase
   4-Methylmuconolactone <-> 3-Methylmuconolactone  (cytosol)
   Genes: WP_001295318.1

Carbon fixation pathways in prokaryotes
1. 3-Hydroxypropionyl-CoA hydro-lyase
   3-hydroxypropanoyl-CoA(4-) <-> Water + acryloyl-CoA(4-)  (cytosol)
   Genes: (EC2729250_RS12940 or EC2729250_RS21370 or WP_001736533.1) or (WP_001069467.1 or EC2729250_RS08155)

Glycine, serine and threonine metabolism
1. 2-Aminobut-2-enoate aminohydrolase (spontaneous)
   2-Aminobut-2-enoate + Water <-> 2-Oxobutanoate + Ammonium  (cytosol)
   Genes: EC2729250_RS10580

Atrazine degradation
1. biuret amidohydrolase
   Biuret + Water <-> Allophanate + Ammonium  (cytosol)
   Genes: EC2729250_RS24755 or WP_000115001.1_A or EC2729250_RS18730 or WP_000115001.1_B or WP_000114998.1 or EC2729250_RS25315
2. Biuret amidohydrolase
   Biuret + Water + proton <-> Carbon dioxide + Ammonium + Urea  (cytosol)
   Genes: WP_000114998.1 or WP_000115001.1_B or EC2729250_RS25315 or WP_000115001.1_A or EC2729250_RS24755 or EC2729250_RS18730

C5-branched dibasic acid metabolism
1. (3S)-citryl-CoA oxaloacetate-lyase (acetyl-CoA-forming)
   (3S)-Citryl-CoA <-> Acetyl-CoA + proton + Oxaloacetate  (cytosol)
   Genes: EC2729250_RS05995 or WP_000478706.1

Oxidative phosphorylation
1. Cytochrome c peroxidase, EC 1.11.1.5
   2 Ferrocytochrome C + Hydrogen peroxide + 2 proton -> 2 Ferricytochrome c + 2 Water  (cytosol)
   Genes: WP_000784821.1
2. Inorganic Diphosphatase, EC 3.6.1.1
   Water + Diphosphate -> proton + 2 hydrogenphosphate  (cytosol)
   Genes: EC2729250_RS23725 or WP_000055075.1

Steroid metabolism
1. 3alpha,7alpha,24-trihydroxy-5beta-cholestanoyl-CoA oxidoreductase (NAD)
   25(S)-trihydroxycoprostanoyl-CoA + Nicotinamide adenine dinucleotide <-> 3a,7a-Dihydroxy-5b-24-oxocholestanoyl-CoA + proton + Nicotinamide adenine dinucleotide - reduced  (cytosol)
   Genes: EC2729250_RS12940 or EC2729250_RS21370
2. 11-Deoxycorticosterone ketol-isomerase
   11-deoxycorticosterone <-> 20-Hydroxy-3-oxopregn-4-en-21-al  (cytosol)
   Genes: EC2729250_RS15485 or WP_000700891.1

Biosynthesis of siderophore group nonribosomal peptides
1. isochorismatase, EC 3.3.2.1
   Water + Isochorismate -> 2,3-Dihydro-2,3-dihydroxybenzoate + Pyruvate  (cytosol)
   Genes: EC2729250_RS02860 or WP_001007142.1
2. 2,3-dihydro-2,3-dihydroxybenzoate dehydrogenase, EC 1.3.1.28
   2,3-Dihydro-2,3-dihydroxybenzoate + Nicotinamide adenine dinucleotide <-> 2,3-Dihydroxybenzoate + proton + Nicotinamide adenine dinucleotide - reduced  (cytosol)
   Genes: EC2729250_RS02865

Polyketide sugar unit biosynthesis
1. CDP-4-dehydro-3,6-dideoxy-D-glucose:NAD+ 3-oxydoreductase
   CDP-4-dehydro-3-6-dideoxy-D-glucose + Water + Nicotinamide adenine dinucleotide <-> CDP-4-dehydro-6-deoxy-D-glucose + proton + Nicotinamide adenine dinucleotide - reduced  (cytosol)
   Genes: WP_000667065.1
2. CDP-4-dehydro-3,6-dideoxy-D-glucose:NADP+ 3-oxydoreductase
   CDP-4-dehydro-3-6-dideoxy-D-glucose + Water + Nicotinamide adenine dinucleotide phosphate <-> CDP-4-dehydro-6-deoxy-D-glucose + proton + Nicotinamide adenine dinucleotide phosphate - reduced  (cytosol)
   Genes: WP_000667065.1

Nicotine degradation
1. 2,3-Dimethylmalate pyruvate-lyase
   2,3-Dimethylmalate <-> Propionate + Pyruvate  (cytosol)
   Genes: WP_000639996.1

Primary amine metabolism
1. NADH:trimethylamine-N-oxide oxidoreductase, irreversible
   Flavin adenine dinucleotide oxidized + Water + trimethylamine -> Flavin adenine dinucleotide reduced + proton + Trimethylamine N-oxide  (cytosol)
   Genes: EC2729250_RS05480 or EC2729250_RS10350
2. NADH:trimethylamine-N-oxide oxidorductase, irreversible
   2 proton + Nicotinamide adenine dinucleotide - reduced + Trimethylamine N-oxide -> Water + Nicotinamide adenine dinucleotide + trimethylamine  (cytosol)
   Genes: EC2729250_RS05480 or EC2729250_RS10350

Diterpenoid biosynthesis
1. (Gibberellin-9),2-oxoglutarate:oxygen oxidoreductase (3beta-hydroxylating)
   2-Oxoglutarate + Gibberellin A9 + O2 <-> Carbon dioxide + Gibberellin A4 + Succinate  (cytosol)
   Genes: WP_000004050.1
2. (Gibberellin-20),2-oxoglutarate:oxygen oxidoreductase (3beta-hydroxylating)
   2-Oxoglutarate + Gibberellin 20 + O2 -> Carbon dioxide + Gibberellin 1 + Succinate  (cytosol)
   Genes: WP_000004050.1

Heparan sulfate degradation
1. B-galactosidase (Lactulose)
   Water + Lactulose -> D-Fructose + D-Galactose  (cytosol)
   Genes: 1116004.3.338_12.peg

tRNA Charging
1. glutamyl-tRNA reductase, EC 1.2.1.70
   L-Glutamyl-tRNA(Glu) + proton + Nicotinamide adenine dinucleotide phosphate - reduced -> L-Glutamate 1-semialdehyde + Nicotinamide adenine dinucleotide phosphate + tRNA (Glu)  (cytosol)
   Genes: WP_000173200.1 or EC2729250_RS06945
2. Glutamyl-tRNA synthetase, EC 6.1.1.17
   ATP + L-glutamate + tRNA (Glu) -> AMP + L-Glutamyl-tRNA(Glu) + Diphosphate  (cytosol)
   Genes: EC2729250_RS13190

Glycosphingolipid metabolism
1. Beta-Galactosidase, EC 3.2.1.23
   gibberellin A1(1-) + Water -> GA2 + D-Galactose  (cytosol)
   Genes: EC2729250_RS01700

Arachidonic acid metabolism
1. Glutathione Peroxidase, EC 1.11.1.9
   5(S)-HPETE(1-) + 2 Reduced glutathione -> 5(S)-HETE + Oxidized glutathione + Water  (cytosol)
   Genes: EC2729250_RS09885 or WP_001154187.1

Bile acid synthesis
1. Propanoyl Coenzyme A C-Acyltransferase cytosolic
   3a,7a-Dihydroxy-5b-24-oxocholestanoyl-CoA + Coenzyme A -> chenodeoxycholoyl coenzyme a + Propanoyl-CoA  (cytosol)
   Genes: WP_024169305.1 or EC2729250_RS11315
2. Alcohol Dehydrogenase Bile Acid Biosynthesis
   Nicotinamide adenine dinucleotide + 5beta-cholestane-3alpha,7alpha,26-triol <-> proton + Nicotinamide adenine dinucleotide - reduced + 3alpha,7alpha-dihydroxy-5beta-cholestan-26-al  (cytosol)
   Genes: EC2729250_RS07100 or WP_000737335.1 or WP_001355796.1 or EC2729250_RS19935 or EC2729250_RS23910 or EC2729250_RS01615 or WP_001443420.1 or EC2729250_RS08725

Histone phosphorylation
1. [Protein]-L-serine epimerase
   Protein serine <-> [Protein]-D-serine  (cytosol)
   Genes: WP_000201827.1 or EC2729250_RS22095
2. ATP:protein-L-histidine N(pi)-phosphotransferase
   ATP + Protein histidine -> ADP + proton + Protein N-pros-phosphohistidine  (cytosol)
   Genes: EC2729250_RS17880 or EC2729250_RS12720 or WP_000095707.1

Limonene and pinene degradation
1. cis-2-Methyl-5-isopropylhexa-2,5-dienal dehydrogenase
   cis-2-Methyl-5-isopropylhexa-2,5-dienal + Water + Nicotinamide adenine dinucleotide <-> cis-2-Methyl-5-isopropylhexa-2,5-dienoic acid + 2 proton + Nicotinamide adenine dinucleotide - reduced  (cytosol)
   Genes: EC2729250_RS19225 or WP_000799956.1 or WP_001289162.1
2. trans-2-Methyl-5-isopropylhexa-2,5-dienal dehydrogenase
   Water + Nicotinamide adenine dinucleotide + trans-2-Methyl-5-isopropylhexa-2,5-dienal <-> 2 proton + Nicotinamide adenine dinucleotide - reduced + trans-2-Methyl-5-isopropylhexa-2,5-dienoic acid  (cytosol)
   Genes: EC2729250_RS19225 or WP_000799956.1 or WP_001289162.1

Naphthalene degradation
1. Spore photoproduct lyase (EC 4.1.99.-)
   2-Methylnaphthalene + Fumarate -> Naphthyl-2-methyl-succinic acid  (cytosol)
   Genes: WP_001076997.1
2. Acetyl-CoA:acetoacetyl-CoA transferase, alpha subunit (EC 2.8.3.8), EC 2.8.3.-
   Naphthyl-2-methyl-succinic acid + Succinyl-CoA <-> Naphthyl-2-methyl-succinyl-CoA + Succinate  (cytosol)
   Genes: EC2729250_RS09795 and EC2729250_RS09795

D-Arginine and D-ornithine metabolism
1. Ornithine racemase
   Ornithine <-> D-ornithinium(1+)  (cytosol)
   Genes: EC2729250_RS12940 or EC2729250_RS21370

Cyanoamino acid metabolism
1. (Z)-phenylacetaldehyde-oxime hydro-lyase
   (Z)-Phenylacetaldehyde oxime <-> Benzyl cyanide + Water  (cytosol)
   Genes: WP_000197837.1 or EC2729250_RS22560 or EC2729250_RS06840

CoA catabolism
1. (R)-Pantetheine Amidohydrolase, EC 3.5.1.92
   Water + pantetheine -> cysteaminium + (R)-Pantothenate  (cytosol)
   Genes: EC2729250_RS10065 or WP_000368501.1
2. ATP:Pantothenate 4-Phosphotransferase, EC 2.7.1.33
   N-[(R)-pantothenoyl]-L-cysteinate + ATP <-> N-((R)-4-Phosphopantothenoyl)-L-cysteine + ADP + proton  (cytosol)
   Genes: EC2729250_RS22125

Lipoate metabolism
1. RE1944, EC 2.3.1.65
   ATP + Lipoate <-> lipoyl-AMP(1-) + Diphosphate  (cytosol)
   Genes: EC2729250_RS24585 or EC2729250_RS24580

Carbon fixation in photosynthetic organisms
1. Sedoheptulose 1,7-bisphosphate 1-phosphohydrolase
   Water + Sedoheptulose 1,7-bisphosphate -> hydrogenphosphate + Sedoheptulose 7-phosphate  (cytosol)
   Genes: EC2729250_RS11250

Isoquinoline alkaloid biosynthesis
1. S-Adenosyl-L-methionine:unsaturated-phospholipid methyltransferase
   S-Adenosyl-L-methionine + Phospholipid olefinic fatty acid <-> S-Adenosyl-L-homocysteine + proton + Phospholipid methylene fatty acid  (cytosol)
   Genes: EC2729250_RS21315

Selenoamino acid metabolism
1. Se-Adenosylselenohomocysteine Hydrolase, EC 3.3.1.1
   Water + Se-Adenosylselenohomocysteine -> Adenosine + Selenohomocysteine  (cytosol)
   Genes: WP_001007142.1
2. Selenophosphate Synthase, EC 2.7.9.3
   ATP + Water + Selenide -> AMP + hydrogenphosphate + Selenophosphate  (cytosol)
   Genes: EC2729250_RS10165 or (WP_000371934.1 or WP_001315663.1)